A KEGG organism pathway
Organism: Enterobacteriaceae bacterium bta3-1 (Prokaryotes > Bacteria > Enterobacteria > unclassified Enterobacteriaceae)
The steps and any description are KEGG's general ones. This genome's genes are matched to them by orthology.
Only part of this genome's gene assignments is listed here. (part 1 of 3)

Reaction sequence 1
1) L-Glutamate <=> L-Glutamyl-tRNA(Glu). tRNA(Glu) + L-Glutamate + ATP <=> L-Glutamyl-tRNA(Glu) + Diphosphate + AMP (R05578, EC 6.1.1.17). Catalysed by glutamyl-tRNA synthetase: F652_500.
2) L-Glutamyl-tRNA(Glu) <=> (S)-4-Amino-5-oxopentanoate. L-Glutamyl-tRNA(Glu) + NADPH + H+ <=> (S)-4-Amino-5-oxopentanoate + tRNA(Glu) + NADP+ (R04109, EC 1.2.1.70). Catalysed by glutamyl-tRNA reductase: F652_985.
3) (S)-4-Amino-5-oxopentanoate <=> 5-Aminolevulinate. 5-Aminolevulinate <=> (S)-4-Amino-5-oxopentanoate (R02272, EC 5.4.3.8). Catalysed by glutamate-1-semialdehyde 2,1-aminomutase: F652_88.
4) 5-Aminolevulinate <=> Porphobilinogen. 2 5-Aminolevulinate <=> Porphobilinogen + 2 H2O (R00036, EC 4.2.1.24). Catalysed by porphobilinogen synthase: F652_3624.
5) Porphobilinogen <=> Hydroxymethylbilane. 4 Porphobilinogen + H2O <=> Hydroxymethylbilane + 4 Ammonia (R00084, EC 2.5.1.61). Catalysed by hydroxymethylbilane synthase: F652_3566.
6) Hydroxymethylbilane <=> Uroporphyrinogen III. Hydroxymethylbilane <=> Uroporphyrinogen III + H2O (R03165, EC 4.2.1.75). Catalysed by uroporphyrinogen-III synthase: F652_3565.
7) Uroporphyrinogen III <=> Coproporphyrinogen III. Uroporphyrinogen III <=> Coproporphyrinogen III + 4 CO2 (R03197, EC 4.1.1.37). Catalysed by uroporphyrinogen decarboxylase: F652_3657.
8) Coproporphyrinogen III <=> Protoporphyrinogen IX. Coproporphyrinogen III + Oxygen <=> Protoporphyrinogen IX + 2 CO2 + 2 H2O (R03220, EC 1.3.3.3). Catalysed by coproporphyrinogen III oxidase: F652_471. Alternatively: Coproporphyrinogen III + 2 S-Adenosyl-L-methionine <=> Protoporphyrinogen IX + 2 CO2 + 2 L-Methionine + 2 5'-Deoxyadenosine (R06895, EC 1.3.98.3). Catalysed by oxygen-independent coproporphyrinogen III oxidase: F652_3352.
9) Protoporphyrinogen IX <=> Protoporphyrin. Protoporphyrinogen IX + 3 Quinone <=> Protoporphyrin + 3 Hydroquinone (R09489, EC 1.3.5.3). Catalysed by menaquinone-dependent protoporphyrinogen oxidase: hemG (F652_3634).
10) Protoporphyrin <=> Heme. Protoporphyrin + Fe2+ <=> Heme + 2 H+ (R00310, EC 4.98.1.1). Catalysed by protoporphyrin/coproporphyrin ferrochelatase: F652_2215.

Reaction sequence 2
1) Pyruvate <=> (S)-2-Acetolactate. (S)-2-Acetolactate + CO2 <=> 2 Pyruvate (R00226, EC 2.2.1.6). Catalysed by acetolactate synthase I/II/III large subunit: F652_2589, F652_4150; acetolactate synthase I/III small subunit: F652_2588; acetolactate synthase II small subunit: F652_3537.
2) (S)-2-Acetolactate <=> 3-Hydroxy-3-methyl-2-oxobutanoic acid (R05071, EC 1.1.1.86). Catalysed by ketol-acid reductoisomerase: F652_3542.
3) 3-Hydroxy-3-methyl-2-oxobutanoic acid <=> (R)-2,3-Dihydroxy-3-methylbutanoate. (R)-2,3-Dihydroxy-3-methylbutanoate + NADP+ <=> 3-Hydroxy-3-methyl-2-oxobutanoic acid + NADPH + H+ (R04440, EC 1.1.1.86). Catalysed by ketol-acid reductoisomerase: F652_3542.
- Alternative to steps 2-3: (S)-2-Acetolactate => (R)-2,3-Dihydroxy-3-methylbutanoate. (R)-2,3-Dihydroxy-3-methylbutanoate + NADP+ <=> (S)-2-Acetolactate + NADPH + H+ (R04439, EC 1.1.1.86). Catalysed by ketol-acid reductoisomerase: F652_3542.
4) (R)-2,3-Dihydroxy-3-methylbutanoate <=> 3-Methyl-2-oxobutanoic acid. (R)-2,3-Dihydroxy-3-methylbutanoate <=> 3-Methyl-2-oxobutanoic acid + H2O (R04441, EC 4.2.1.9). Catalysed by dihydroxy-acid dehydratase: F652_2946.
5) 3-Methyl-2-oxobutanoic acid <=> L-Valine. L-Valine + 2-Oxoglutarate <=> 3-Methyl-2-oxobutanoic acid + L-Glutamate (R01214, EC 2.6.1.42). Catalysed by branched-chain amino acid aminotransferase: F652_3538.
6) New starting compound: 2-Oxobutanoate <=> (S)-2-Aceto-2-hydroxybutanoate. Pyruvate + 2-Oxobutanoate <=> (S)-2-Aceto-2-hydroxybutanoate + CO2 (R08648, EC 2.2.1.6). Catalysed by acetolactate synthase I/II/III large subunit: F652_2589, F652_4150; acetolactate synthase I/III small subunit: F652_2588; acetolactate synthase II small subunit: F652_3537.
7) (S)-2-Aceto-2-hydroxybutanoate <=> (R)-3-Hydroxy-3-methyl-2-oxopentanoate (R05069, EC 1.1.1.86). Catalysed by ketol-acid reductoisomerase: F652_3542.
8) (R)-3-Hydroxy-3-methyl-2-oxopentanoate <=> (R)-2,3-Dihydroxy-3-methylpentanoate. (R)-2,3-Dihydroxy-3-methylpentanoate + NADP+ <=> (R)-3-Hydroxy-3-methyl-2-oxopentanoate + NADPH + H+ (R05068, EC 1.1.1.86). Catalysed by ketol-acid reductoisomerase: F652_3542.
9) (R)-2,3-Dihydroxy-3-methylpentanoate <=> (S)-3-Methyl-2-oxopentanoic acid. (R)-2,3-Dihydroxy-3-methylpentanoate <=> (S)-3-Methyl-2-oxopentanoic acid + H2O (R05070, EC 4.2.1.9). Catalysed by dihydroxy-acid dehydratase: F652_2946.
10) (S)-3-Methyl-2-oxopentanoic acid <=> L-Isoleucine. L-Isoleucine + 2-Oxoglutarate <=> (S)-3-Methyl-2-oxopentanoic acid + L-Glutamate (R02199, EC 2.6.1.42). Catalysed by branched-chain amino acid aminotransferase: F652_3538.

Reaction sequence 3
1) GTP <=> 2,5-Diamino-6-(5-phospho-D-ribosylamino)pyrimidin-4(3H)-one. GTP + 4 H2O <=> Formate + 2,5-Diamino-6-(5-phospho-D-ribosylamino)pyrimidin-4(3H)-one + 2 Orthophosphate (R00425, EC 3.5.4.25). Catalysed by GTP cyclohydrolase II: F652_1629.
2) 2,5-Diamino-6-(5-phospho-D-ribosylamino)pyrimidin-4(3H)-one <=> 5-Amino-6-(5'-phosphoribosylamino)uracil. 2,5-Diamino-6-(5-phospho-D-ribosylamino)pyrimidin-4(3H)-one + H2O <=> 5-Amino-6-(5'-phosphoribosylamino)uracil + Ammonia (R03459, EC 3.5.4.26). Catalysed by diaminohydroxyphosphoribosylaminopyrimidine deaminase / 5-amino-6-(5-phosphoribosylamino)uracil reductase: F652_2313.
3) 5-Amino-6-(5'-phosphoribosylamino)uracil <=> 5-Amino-6-(5'-phospho-D-ribitylamino)uracil. 5-Amino-6-(5'-phospho-D-ribitylamino)uracil + NADP+ <=> 5-Amino-6-(5'-phosphoribosylamino)uracil + NADPH + H+ (R03458, EC 1.1.1.193). Catalysed by diaminohydroxyphosphoribosylaminopyrimidine deaminase / 5-amino-6-(5-phosphoribosylamino)uracil reductase: F652_2313.
4) 5-Amino-6-(5'-phospho-D-ribitylamino)uracil <=> 5-Amino-6-(1-D-ribitylamino)uracil. 5-Amino-6-(5'-phospho-D-ribitylamino)uracil + H2O <=> 5-Amino-6-(1-D-ribitylamino)uracil + Orthophosphate (R07280, EC 3.1.3.104). Catalysed by FMN hydrolase / 5-amino-6-(5-phospho-D-ribitylamino)uracil phosphatase: F652_3575.
5) New starting compound: D-Ribulose 5-phosphate <=> L-3,4-Dihydroxybutan-2-one 4-phosphate. D-Ribulose 5-phosphate <=> L-3,4-Dihydroxybutan-2-one 4-phosphate + Formate (R07281, EC 4.1.99.12). Catalysed by 3,4-dihydroxy 2-butanone 4-phosphate synthase: F652_4050.
6) 5-Amino-6-(1-D-ribitylamino)uracil + L-3,4-Dihydroxybutan-2-one 4-phosphate <=> 6,7-Dimethyl-8-(D-ribityl)lumazine. 5-Amino-6-(1-D-ribitylamino)uracil + L-3,4-Dihydroxybutan-2-one 4-phosphate <=> 6,7-Dimethyl-8-(D-ribityl)lumazine + 2 H2O + Orthophosphate (R04457, EC 2.5.1.78). Catalysed by 6,7-dimethyl-8-ribityllumazine synthase: F652_2312.
7) 6,7-Dimethyl-8-(D-ribityl)lumazine <=> Riboflavin. 2 6,7-Dimethyl-8-(D-ribityl)lumazine <=> Riboflavin + 5-Amino-6-(1-D-ribitylamino)uracil (R00066, EC 2.5.1.9). Catalysed by riboflavin synthase: F652_1498.
8) Riboflavin <=> FMN. ATP + Riboflavin <=> ADP + FMN (R00549, EC 2.7.1.26). Catalysed by riboflavin kinase / FMN adenylyltransferase: F652_2661.
9) FMN <=> FAD. ATP + FMN <=> Diphosphate + FAD (R00161, EC 2.7.7.2). Catalysed by riboflavin kinase / FMN adenylyltransferase: F652_2661.

Reaction sequence 4 (genes listed for only part of it)
1) 5-Phospho-alpha-D-ribose 1-diphosphate <=> 1-(5-Phospho-D-ribosyl)-ATP. 1-(5-Phospho-D-ribosyl)-ATP + Diphosphate <=> ATP + 5-Phospho-alpha-D-ribose 1-diphosphate (R01071, EC 2.4.2.17). Catalysed by ATP phosphoribosyltransferase: F652_608.
2) 1-(5-Phospho-D-ribosyl)-ATP <=> Phosphoribosyl-AMP. 1-(5-Phospho-D-ribosyl)-ATP + H2O <=> Phosphoribosyl-AMP + Diphosphate (R04035, EC 3.6.1.31). Catalysed by phosphoribosyl-AMP cyclohydrolase / phosphoribosyl-ATP pyrophosphohydrolase: F652_601.
3) Phosphoribosyl-AMP <=> 5-(5-Phospho-D-ribosylaminoformimino)-1-(5-phosphoribosyl)-imidazole-4-carboxamide. Phosphoribosyl-AMP + H2O <=> 5-(5-Phospho-D-ribosylaminoformimino)-1-(5-phosphoribosyl)-imidazole-4-carboxamide (R04037, EC 3.5.4.19). Catalysed by phosphoribosyl-AMP cyclohydrolase / phosphoribosyl-ATP pyrophosphohydrolase: F652_601.
4) 5-(5-Phospho-D-ribosylaminoformimino)-1-(5-phosphoribosyl)-imidazole-4-carboxamide <=> N-(5'-Phospho-D-1'-ribulosylformimino)-5-amino-1-(5''-phospho-D-ribosyl)-4-imidazolecarboxamide (R04640, EC 5.3.1.16). Catalysed by phosphoribosylformimino-5-aminoimidazole carboxamide ribotide isomerase: F652_603.
5) N-(5'-Phospho-D-1'-ribulosylformimino)-5-amino-1-(5''-phospho-D-ribosyl)-4-imidazolecarboxamide <=> D-erythro-1-(Imidazol-4-yl)glycerol 3-phosphate. N-(5'-Phospho-D-1'-ribulosylformimino)-5-amino-1-(5''-phospho-D-ribosyl)-4-imidazolecarboxamide + L-Glutamine <=> D-erythro-1-(Imidazol-4-yl)glycerol 3-phosphate + 1-(5'-Phosphoribosyl)-5-amino-4-imidazolecarboxamide + L-Glutamate (R04558, EC 4.3.2.10). Catalysed by imidazole glycerol-phosphate synthase subunit HisF: F652_602; imidazole glycerol-phosphate synthase subunit HisH: F652_604.
6) D-erythro-1-(Imidazol-4-yl)glycerol 3-phosphate <=> 3-(Imidazol-4-yl)-2-oxopropyl phosphate. D-erythro-1-(Imidazol-4-yl)glycerol 3-phosphate <=> 3-(Imidazol-4-yl)-2-oxopropyl phosphate + H2O (R03457, EC 4.2.1.19). Catalysed by imidazoleglycerol-phosphate dehydratase / histidinol-phosphatase: F652_605.
7) 3-(Imidazol-4-yl)-2-oxopropyl phosphate <=> L-Histidinol phosphate. Reaction R03243.
8) L-Histidinol phosphate <=> L-Histidinol. L-Histidinol phosphate + H2O <=> L-Histidinol + Orthophosphate (R03013, EC 3.1.3.15). Catalysed by imidazoleglycerol-phosphate dehydratase / histidinol-phosphatase: F652_605.
9) L-Histidinol <=> L-Histidinal. L-Histidinol + NAD+ <=> L-Histidinal + NADH + H+ (R03012, EC 1.1.1.23). Catalysed by histidinol dehydrogenase: F652_607.
10) L-Histidinal <=> L-Histidine. L-Histidinal + H2O + NAD+ <=> L-Histidine + NADH + H+ (R01163, EC 1.1.1.23). Catalysed by histidinol dehydrogenase: F652_607.

Reaction sequence 5
1) Chorismate <=> 4-Hydroxybenzoate. 4-Hydroxybenzoate + Pyruvate <=> Chorismate (R01302, EC 4.1.3.40). Catalysed by chorismate lyase: F652_3705.
2) 4-Hydroxybenzoate + all-trans-Polyprenyl diphosphate <=> 4-Hydroxy-3-polyprenylbenzoate. all-trans-Polyprenyl diphosphate + 4-Hydroxybenzoate <=> 4-Hydroxy-3-polyprenylbenzoate + Diphosphate (R05000, EC 2.5.1.39). Catalysed by 4-hydroxybenzoate polyprenyltransferase: F652_3706.
3) 4-Hydroxy-3-polyprenylbenzoate <=> 2-Polyprenylphenol. 2-Polyprenylphenol + CO2 <=> 4-Hydroxy-3-polyprenylbenzoate (R04985, EC 4.1.1.98). Catalysed by 4-hydroxy-3-polyprenylbenzoate decarboxylase: F652_3627; flavin prenyltransferase: ubiX (F652_1881), ubiX (F652_1948).
4) 2-Polyprenylphenol <=> 2-Polyprenyl-6-hydroxyphenol. 2-Polyprenylphenol + NADPH + H+ + Oxygen <=> 2-Polyprenyl-6-hydroxyphenol + NADP+ + H2O (R08768, EC 1.14.13.240). Catalysed by 2-polyprenylphenol 6-hydroxylase: F652_4144.
5) 2-Polyprenyl-6-hydroxyphenol <=> 2-Polyprenyl-6-methoxyphenol. 2-Polyprenyl-6-hydroxyphenol + S-Adenosyl-L-methionine <=> 2-Polyprenyl-6-methoxyphenol + S-Adenosyl-L-homocysteine (R08769, EC 2.1.1.222). Catalysed by 2-polyprenyl-6-hydroxyphenyl methylase / 3-demethylubiquinone-9 3-methyltransferase: F652_1837.
6) 2-Polyprenyl-6-methoxyphenol <=> 2-Methoxy-6-all-trans-polyprenyl-1,4-benzoquinol. 2-Polyprenyl-6-methoxyphenol + Oxygen <=> 2-Methoxy-6-all-trans-polyprenyl-1,4-benzoquinol + H2O (R12658, EC 1.14.13.-). Catalysed by 2-octaprenyl-6-methoxyphenol hydroxylase: F652_4143.
7) 2-Methoxy-6-all-trans-polyprenyl-1,4-benzoquinol <=> 5-Methoxy-2-methyl-3-(all-trans-polyprenyl)benzene-1,4-diol. S-Adenosyl-L-methionine + 2-Methoxy-6-all-trans-polyprenyl-1,4-benzoquinol <=> S-Adenosyl-L-homocysteine + 5-Methoxy-2-methyl-3-(all-trans-polyprenyl)benzene-1,4-diol (R09737, EC 2.1.1.201). Catalysed by demethylmenaquinone methyltransferase / 2-methoxy-6-polyprenyl-1,4-benzoquinol methylase: ubiE (F652_3617).
8) 5-Methoxy-2-methyl-3-(all-trans-polyprenyl)benzene-1,4-diol <=> 3-Demethylubiquinol. 5-Methoxy-2-methyl-3-(all-trans-polyprenyl)benzene-1,4-diol + Reduced acceptor + Oxygen <=> 3-Demethylubiquinol + Acceptor + H2O (R12067, EC 1.14.99.60). Catalysed by 3-demethoxyubiquinol 3-hydroxylase: F652_344.
9) 3-Demethylubiquinol <=> Ubiquinol. S-Adenosyl-L-methionine + 3-Demethylubiquinol <=> S-Adenosyl-L-homocysteine + Ubiquinol (R12657, EC 2.1.1.64). Catalysed by 2-polyprenyl-6-hydroxyphenyl methylase / 3-demethylubiquinone-9 3-methyltransferase: F652_1837.

Reaction sequence 6
1) D-Glyceraldehyde 3-phosphate + Pyruvate <=> 1-Deoxy-D-xylulose 5-phosphate. Pyruvate + D-Glyceraldehyde 3-phosphate <=> 1-Deoxy-D-xylulose 5-phosphate + CO2 (R05636, EC 2.2.1.7). Catalysed by 1-deoxy-D-xylulose-5-phosphate synthase: F652_2281.
2) 1-Deoxy-D-xylulose 5-phosphate <=> 2-C-Methyl-D-erythritol 4-phosphate. 2-C-Methyl-D-erythritol 4-phosphate + NADP+ <=> 1-Deoxy-D-xylulose 5-phosphate + NADPH + H+ (R05688, EC 1.1.1.267). Catalysed by 1-deoxy-D-xylulose-5-phosphate reductoisomerase: F652_2474.
3) 2-C-Methyl-D-erythritol 4-phosphate <=> 4-(Cytidine 5'-diphospho)-2-C-methyl-D-erythritol. 2-C-Methyl-D-erythritol 4-phosphate + CTP <=> 4-(Cytidine 5'-diphospho)-2-C-methyl-D-erythritol + Diphosphate (R05633, EC 2.7.7.60). Catalysed by 2-C-methyl-D-erythritol 4-phosphate cytidylyltransferase: F652_4232.
4) 4-(Cytidine 5'-diphospho)-2-C-methyl-D-erythritol <=> 2-Phospho-4-(cytidine 5'-diphospho)-2-C-methyl-D-erythritol. 4-(Cytidine 5'-diphospho)-2-C-methyl-D-erythritol + ATP <=> 2-Phospho-4-(cytidine 5'-diphospho)-2-C-methyl-D-erythritol + ADP (R05634, EC 2.7.1.148). Catalysed by 4-diphosphocytidyl-2-C-methyl-D-erythritol kinase: F652_983.
5) 2-Phospho-4-(cytidine 5'-diphospho)-2-C-methyl-D-erythritol <=> 2-C-Methyl-D-erythritol 2,4-cyclodiphosphate. 2-Phospho-4-(cytidine 5'-diphospho)-2-C-methyl-D-erythritol <=> 2-C-Methyl-D-erythritol 2,4-cyclodiphosphate + CMP (R05637, EC 4.6.1.12). Catalysed by 2-C-methyl-D-erythritol 2,4-cyclodiphosphate synthase: F652_4233.
6) 2-C-Methyl-D-erythritol 2,4-cyclodiphosphate <=> 1-Hydroxy-2-methyl-2-butenyl 4-diphosphate. 2-C-Methyl-D-erythritol 2,4-cyclodiphosphate + 2 Reduced ferredoxin <=> 1-Hydroxy-2-methyl-2-butenyl 4-diphosphate + H2O + 2 Oxidized ferredoxin (R08689, EC 1.17.7.1). Catalysed by (E)-4-hydroxy-3-methylbut-2-enyl-diphosphate synthase: F652_74. Alternatively: 1-Hydroxy-2-methyl-2-butenyl 4-diphosphate + H2O + Oxidized flavodoxin <=> 2-C-Methyl-D-erythritol 2,4-cyclodiphosphate + Reduced flavodoxin (R10859, EC 1.17.7.3). Catalysed by (E)-4-hydroxy-3-methylbut-2-enyl-diphosphate synthase: F652_74.
7) 1-Hydroxy-2-methyl-2-butenyl 4-diphosphate <=> Isopentenyl diphosphate. 1-Hydroxy-2-methyl-2-butenyl 4-diphosphate + 2 Reduced ferredoxin + 2 H+ <=> Isopentenyl diphosphate + 2 Oxidized ferredoxin + H2O (R05884, EC 1.17.7.4). Catalysed by 4-hydroxy-3-methylbut-2-en-1-yl diphosphate reductase: F652_2657.
8) Isopentenyl diphosphate <=> Dimethylallyl diphosphate (R01123, EC 5.3.3.2). Catalysed by isopentenyl-diphosphate Delta-isomerase: F652_3186.

Reaction sequence 7
1) L-Glutamyl-tRNA(Glu) <=> (S)-4-Amino-5-oxopentanoate. Reaction R04109 (F652_985), as in step 2 of reaction sequence 1.
2) (S)-4-Amino-5-oxopentanoate <=> 5-Aminolevulinate. Reaction R02272 (F652_88), as in step 3 of reaction sequence 1.
3) 5-Aminolevulinate <=> Porphobilinogen. Reaction R00036 (F652_3624), as in step 4 of reaction sequence 1.
4) Porphobilinogen <=> Hydroxymethylbilane. Reaction R00084 (F652_3566), as in step 5 of reaction sequence 1.
5) Hydroxymethylbilane <=> Uroporphyrinogen III. Reaction R03165 (F652_3565), as in step 6 of reaction sequence 1.
6) Uroporphyrinogen III <=> Precorrin 2. 2 S-Adenosyl-L-methionine + Uroporphyrinogen III <=> 2 S-Adenosyl-L-homocysteine + Precorrin 2 (R03194, EC 2.1.1.107). Catalysed by uroporphyrin-III C-methyltransferase / precorrin-2 dehydrogenase / sirohydrochlorin ferrochelatase: F652_3082; uroporphyrin-III C-methyltransferase: F652_942; uroporphyrin-III C-methyltransferase: F652_3564.
7) Precorrin 2 <=> Sirohydrochlorin. Precorrin 2 + NAD+ <=> Sirohydrochlorin + NADH + H+ (R03947, EC 1.3.1.76). Catalysed by uroporphyrin-III C-methyltransferase / precorrin-2 dehydrogenase / sirohydrochlorin ferrochelatase: F652_3082.
8) Sirohydrochlorin <=> Siroheme. Siroheme + 2 H+ <=> Fe2+ + Sirohydrochlorin (R02864, EC 4.99.1.4). Catalysed by uroporphyrin-III C-methyltransferase / precorrin-2 dehydrogenase / sirohydrochlorin ferrochelatase: F652_3082.

Reaction sequence 8
1) Chorismate <=> 4-Hydroxybenzoate. Reaction R01302 (F652_3705), as in step 1 of reaction sequence 5.
2) 4-Hydroxybenzoate + all-trans-Polyprenyl diphosphate <=> 4-Hydroxy-3-polyprenylbenzoate. Reaction R05000 (F652_3706), as in step 2 of reaction sequence 5.
3) 4-Hydroxy-3-polyprenylbenzoate <=> 2-Polyprenylphenol. Reaction R04985 (F652_3627, ubiX), as in step 3 of reaction sequence 5.
4) 2-Polyprenylphenol <=> 2-Polyprenyl-6-hydroxyphenol. 2-Polyprenylphenol + Prephenate + Acceptor <=> 2-Polyprenyl-6-hydroxyphenol + Phenylpyruvate + CO2 + Reduced acceptor (R13439, EC 1.97.1.15). Catalysed by 2-(all-trans-polyprenyl)phenol 6-hydroxylase (prephenate) UbiU: F652_3938; 2-(all-trans-polyprenyl)phenol 6-hydroxylase (prephenate) UbiV: F652_3937.
5) 2-Polyprenyl-6-hydroxyphenol <=> 2-Polyprenyl-6-methoxyphenol. Reaction R08769 (F652_1837), as in step 5 of reaction sequence 5.
6) 2-Polyprenyl-6-methoxyphenol <=> 2-Methoxy-6-all-trans-polyprenyl-1,4-benzoquinol. 2-Polyprenyl-6-methoxyphenol + Prephenate + Acceptor <=> 2-Methoxy-6-all-trans-polyprenyl-1,4-benzoquinol + Phenylpyruvate + CO2 + Reduced acceptor (R13440, EC 1.97.1.15). Catalysed by 2-(all-trans-polyprenyl)phenol 6-hydroxylase (prephenate) UbiU: F652_3938; 2-(all-trans-polyprenyl)phenol 6-hydroxylase (prephenate) UbiV: F652_3937.
7) 2-Methoxy-6-all-trans-polyprenyl-1,4-benzoquinol <=> 5-Methoxy-2-methyl-3-(all-trans-polyprenyl)benzene-1,4-diol. Reaction R09737 (ubiE), as in step 7 of reaction sequence 5.
8) 5-Methoxy-2-methyl-3-(all-trans-polyprenyl)benzene-1,4-diol <=> 3-Demethylubiquinol. 5-Methoxy-2-methyl-3-(all-trans-polyprenyl)benzene-1,4-diol + Prephenate + Acceptor <=> 3-Demethylubiquinol + Phenylpyruvate + CO2 + Reduced acceptor (R13441, EC 1.97.1.15). Catalysed by 2-(all-trans-polyprenyl)phenol 6-hydroxylase (prephenate) UbiU: F652_3938; 2-(all-trans-polyprenyl)phenol 6-hydroxylase (prephenate) UbiV: F652_3937.
9) 3-Demethylubiquinol <=> Ubiquinol. Reaction R12657 (F652_1837), as in step 9 of reaction sequence 5.

Reaction sequence 9 (genes listed for only part of it)
1) Phosphoenolpyruvate + D-Erythrose 4-phosphate <=> 2-Dehydro-3-deoxy-D-arabino-heptonate 7-phosphate. Phosphoenolpyruvate + D-Erythrose 4-phosphate + H2O <=> 2-Dehydro-3-deoxy-D-arabino-heptonate 7-phosphate + Orthophosphate (R01826, EC 2.5.1.54). Catalysed by 3-deoxy-7-phosphoheptulonate synthase: F652_1218, F652_407, F652_4264.
2) 2-Dehydro-3-deoxy-D-arabino-heptonate 7-phosphate <=> 3-Dehydroquinate. 2-Dehydro-3-deoxy-D-arabino-heptonate 7-phosphate <=> 3-Dehydroquinate + Orthophosphate (R03083, EC 4.2.3.4). Catalysed by 3-dehydroquinate synthase: F652_3090.
3) 3-Dehydroquinate <=> 3-Dehydroshikimate. 3-Dehydroquinate <=> 3-Dehydroshikimate + H2O (R03084, EC 4.2.1.10). Catalysed by 3-dehydroquinate dehydratase II: F652_2930.
4) 3-Dehydroshikimate <=> Shikimate. Reaction R02413.
5) Shikimate <=> Shikimate 3-phosphate. ATP + Shikimate <=> ADP + Shikimate 3-phosphate (R02412, EC 2.7.1.71). Catalysed by shikimate kinase: F652_3091.
6) Shikimate 3-phosphate <=> 5-O-(1-Carboxyvinyl)-3-phosphoshikimate. Phosphoenolpyruvate + Shikimate 3-phosphate <=> Orthophosphate + 5-O-(1-Carboxyvinyl)-3-phosphoshikimate (R03460, EC 2.5.1.19). Catalysed by 3-phosphoshikimate 1-carboxyvinyltransferase: F652_696.
7) 5-O-(1-Carboxyvinyl)-3-phosphoshikimate <=> Chorismate. 5-O-(1-Carboxyvinyl)-3-phosphoshikimate <=> Chorismate + Orthophosphate (R01714, EC 4.2.3.5). Catalysed by chorismate synthase: F652_1987.

Reaction sequence 10
1) Chorismate <=> Anthranilate. Chorismate + Ammonia <=> Anthranilate + Pyruvate + H2O (R00985, EC 4.1.3.27). Catalysed by anthranilate synthase component I: F652_1483; anthranilate synthase component II: F652_1484. Alternatively: Chorismate + L-Glutamine <=> Anthranilate + Pyruvate + L-Glutamate (R00986, EC 4.1.3.27). Catalysed by anthranilate synthase component I: F652_1483; anthranilate synthase component II: F652_1484.
2) Anthranilate <=> N-(5-Phospho-D-ribosyl)anthranilate. N-(5-Phospho-D-ribosyl)anthranilate + Diphosphate <=> Anthranilate + 5-Phospho-alpha-D-ribose 1-diphosphate (R01073, EC 2.4.2.18). Catalysed by anthranilate phosphoribosyltransferase: F652_1485.
3) N-(5-Phospho-D-ribosyl)anthranilate <=> 1-(2-Carboxyphenylamino)-1-deoxy-D-ribulose 5-phosphate (R03509, EC 5.3.1.24). Catalysed by indole-3-glycerol phosphate synthase / phosphoribosylanthranilate isomerase: F652_1486.
4) 1-(2-Carboxyphenylamino)-1-deoxy-D-ribulose 5-phosphate <=> Indoleglycerol phosphate. 1-(2-Carboxyphenylamino)-1-deoxy-D-ribulose 5-phosphate <=> Indoleglycerol phosphate + CO2 + H2O (R03508, EC 4.1.1.48). Catalysed by indole-3-glycerol phosphate synthase / phosphoribosylanthranilate isomerase: F652_1486.
5) Indoleglycerol phosphate <=> L-Tryptophan. L-Serine + Indoleglycerol phosphate <=> L-Tryptophan + D-Glyceraldehyde 3-phosphate + H2O (R02722, EC 4.2.1.20). Catalysed by tryptophan synthase alpha chain: F652_1488; tryptophan synthase beta chain: F652_1487.

Reaction sequence 11
1) Acetyl-CoA + Oxaloacetate <=> Citrate. Citrate + CoA <=> Acetyl-CoA + H2O + Oxaloacetate (R00351, EC 2.3.3.1). Catalysed by citrate synthase: F652_382.
2) Citrate <=> cis-Aconitate. Citrate <=> cis-Aconitate + H2O (R01325, EC 4.2.1.3). Catalysed by aconitate hydratase: F652_1156; aconitate hydratase 2 / 2-methylisocitrate dehydratase: F652_2546.
3) cis-Aconitate <=> Isocitrate. Isocitrate <=> cis-Aconitate + H2O (R01900, EC 4.2.1.3). Catalysed by aconitate hydratase: F652_1156; aconitate hydratase 2 / 2-methylisocitrate dehydratase: F652_2546.
4) Isocitrate <=> Glyoxylate. Isocitrate <=> Succinate + Glyoxylate (R00479, EC 4.1.3.1). Catalysed by isocitrate/methylisocitrate lyase: F652_2990.
5) Acetyl-CoA + Glyoxylate <=> (S)-Malate. (S)-Malate + CoA <=> Acetyl-CoA + H2O + Glyoxylate (R00472, EC 2.3.3.9). Catalysed by malate synthase: F652_2991.
6) (S)-Malate <=> Oxaloacetate. (S)-Malate + NAD+ <=> Oxaloacetate + NADH + H+ (R00342, EC 1.1.1.37). Catalysed by malate dehydrogenase: F652_3905.

Reaction sequence 12
1) L-Aspartate <=> 4-Phospho-L-aspartate. ATP + L-Aspartate <=> ADP + 4-Phospho-L-aspartate (R00480, EC 2.7.2.4). Catalysed by aspartate kinase: F652_3694; bifunctional aspartokinase / homoserine dehydrogenase 1: F652_2689; bifunctional aspartokinase / homoserine dehydrogenase 2: F652_3287.
2) 4-Phospho-L-aspartate <=> L-Aspartate 4-semialdehyde. L-Aspartate 4-semialdehyde + Orthophosphate + NADP+ <=> 4-Phospho-L-aspartate + NADPH + H+ (R02291, EC 1.2.1.11). Catalysed by aspartate-semialdehyde dehydrogenase: F652_3126.
3) L-Aspartate 4-semialdehyde <=> L-Homoserine. L-Homoserine + NAD+ <=> L-Aspartate 4-semialdehyde + NADH + H+ (R01773, EC 1.1.1.3). Catalysed by bifunctional aspartokinase / homoserine dehydrogenase 1: F652_2689; bifunctional aspartokinase / homoserine dehydrogenase 2: F652_3287. Alternatively: L-Homoserine + NADP+ <=> L-Aspartate 4-semialdehyde + NADPH + H+ (R01775, EC 1.1.1.3). Catalysed by bifunctional aspartokinase / homoserine dehydrogenase 1: F652_2689; bifunctional aspartokinase / homoserine dehydrogenase 2: F652_3287.
4) L-Homoserine <=> O-Phospho-L-homoserine. ATP + L-Homoserine <=> ADP + O-Phospho-L-homoserine (R01771, EC 2.7.1.39). Catalysed by homoserine kinase: F652_2688.
5) O-Phospho-L-homoserine <=> L-Threonine. O-Phospho-L-homoserine + H2O <=> L-Threonine + Orthophosphate (R01466, EC 4.2.3.1). Catalysed by threonine synthase: F652_2687.

Reaction sequence 13
1) L-Valine <=> 3-Methyl-2-oxobutanoic acid. Reaction R01214 (F652_3538), as in step 5 of reaction sequence 2.
2) 3-Methyl-2-oxobutanoic acid <=> 2-Dehydropantoate. 5,10-Methylenetetrahydrofolate + 3-Methyl-2-oxobutanoic acid + H2O <=> Tetrahydrofolate + 2-Dehydropantoate (R01226, EC 2.1.2.11). Catalysed by 3-methyl-2-oxobutanoate hydroxymethyltransferase: F652_2534.
3) 2-Dehydropantoate <=> (R)-Pantoate. (R)-Pantoate + NADP+ <=> 2-Dehydropantoate + NADPH + H+ (R02472, EC 1.1.1.169). Catalysed by 2-dehydropantoate 2-reductase: F652_2275.
4) New starting compound: L-Aspartate <=> beta-Alanine. L-Aspartate <=> beta-Alanine + CO2 (R00489, EC 4.1.1.11). Catalysed by aspartate 1-decarboxylase: F652_2536.

Name of this pathway: Biosynthesis of secondary metabolites - Enterobacteriaceae bacterium bta3-1
KEGG pathway ebb01110
Class: Pathway map
